Model Exported from COBRA Toolbox (linnsandvik/Supplementary-data-Master-thesis): Amino Acids and Derivatives (part 5 of 6)
Organism: Bacillus subtilis subsp. subtilis str. 168
1742 reactions and 1146 genes.

1036. O-Phospho-L-serine transport in via proton symport
   C00080 [extracellular] + C01005 [extracellular] <-> C00080 [cytoplasm] + C01005 [cytoplasm]

1037. Raffinose transport in via proton symport
   C00080 [extracellular] + C00492 [extracellular] <-> C00080 [cytoplasm] + C00492 [cytoplasm]

1038. riboflavin transport in/out via proton symport
   C00080 [extracellular] + C00255 [extracellular] <-> C00080 [cytoplasm] + C00255 [cytoplasm]
   Genes: fmnP

1039. L-rhamnose transport via proton symport
   C00080 [extracellular] + C00507 [extracellular] <-> C00080 [cytoplasm] + C00507 [cytoplasm]
   Genes: (yesO and rhgP and rhgQ) or lplB

1040. D-sorbitol transport in via proton symport
   C00080 [extracellular] + C00794 [extracellular] <-> C00080 [cytoplasm] + C00794 [cytoplasm]
   Genes: gutP

1041. D-serine transport in/out via proton symport, EC 2.A.3.1.-
   C00080 [extracellular] + C00740 [extracellular] <-> C00080 [cytoplasm] + C00740 [cytoplasm]
   Genes: ydgF or aapA

1042. sulfate transport in via proton symport, EC 2.A.53.-.-
   C00059 [extracellular] + C00080 [extracellular] <-> C00080 [cytoplasm] + C00059 [cytoplasm]
   Genes: cysP or ybaR or yvdB

1043. succinate transporter in/out via proton symport, EC 2.A.56.-.-
   C00042 [extracellular] + C00080 [extracellular] <-> C00080 [cytoplasm] + C00042 [cytoplasm]
   Genes: dctB and dctP

1044. TMP transport in/out via proton symport
   C00080 [cytoplasm] + C02466 [cytoplasm] -> C00080 [extracellular] + C02466 [extracellular]

1045. ethanolamine transport in/out via proton symport, EC 2.A.3.5.-
   C00080 [extracellular] + C00189 [extracellular] -> C00080 [cytoplasm] + C00189 [cytoplasm]
   Genes: yxeR

1046. L-tryptophan transport in via proton symport, EC 2.A.3.1.-
   C00078 [extracellular] + C00080 [extracellular] <-> C00080 [cytoplasm] + C00078 [cytoplasm]
   Genes: trpP

1047. L-valine transport in via proton symport
   C00080 [extracellular] + C00183 [extracellular] <-> C00080 [cytoplasm] + C00183 [cytoplasm]
   Genes: (brnQ and azlD and azlC) or braB

1048. D-xylose transport in via proton symport
   C00080 [extracellular] + C00181 [extracellular] <-> C00080 [cytoplasm] + C00181 [cytoplasm]
   Genes: xynP

1049. D-Xylose ketol-isomerase
   C00181 <-> C00310  (cytoplasm)
   Genes: xylA

1050. ATP:D-xylulose 5-phosphotransferase
   C00002 + C00310 -> C00008 + C00231  (cytoplasm)
   Genes: xylB

1051. D-Lyxose ketol-isomerase
   C00310 <-> C00476  (cytoplasm)
   Genes: lyxE

1052. galacturonate transport in via proton symport, EC 2.A.1.14.-
   C00080 [extracellular] + C00333 [extracellular] <-> C00080 [cytoplasm] + C00333 [cytoplasm]
   Genes: exuT

1053. L-Citrulline transport in via proton symport
   C00080 [extracellular] + C00327 [extracellular] <-> C00080 [cytoplasm] + C00327 [cytoplasm]

1054. dTMP transport in/out via proton symport
   C00080 [extracellular] + C00364 [extracellular] <-> C00080 [cytoplasm] + C00364 [cytoplasm]

1055. Xanthosine transport via proton symport
   C00080 [extracellular] + C01762 [extracellular] <-> C00080 [cytoplasm] + C01762 [cytoplasm]
   Genes: yxlA or pucI

1056. 2-dehydro-3-deoxy-D-gluconate transport via proton symport, reversible
   C00080 [extracellular] + C00204 [extracellular] <-> C00080 [cytoplasm] + C00204 [cytoplasm]
   Genes: kdgT

1057. ATP:2-dehydro-3-deoxy-D-gluconate 6-phosphotransferase
   C00002 + C00204 -> C00008 + C04442  (cytoplasm)
   Genes: kdgK

1058. 2-dehydro-3-deoxy-D-gluconate-6-phosphate
   C04442 <-> C00022 + C00118  (cytoplasm)
   Genes: kdgA

1059. (1S,2R)-1-C-(indol-3-yl)glycerol 3-phosphate
   C03506 <-> C00463 + C00118  (cytoplasm)
   Genes: trpA and trpB

1060. L-Serine hydro-lyase (adding indoleglycerol-phosphate)
   C00065 + C03506 <-> C00001 + C00078 + C00118  (cytoplasm)
   Genes: trpA and trpB

1061. 2'-Deoxycytidine 5'-monophosphate phosphohydrolase
   C00001 + C00239 -> C00009 + C00080 + C00881  (cytoplasm)
   Genes: yfkN or pynN

1062. L-Fucose transport in via proton symport
   C00080 [extracellular] + C01019 [extracellular] <-> C00080 [cytoplasm] + C01019 [cytoplasm]

1063. L-Pyroglutamic Acid transport in via proton symport
   C00080 [extracellular] + C01879 [extracellular] <-> C00080 [cytoplasm] + C01879 [cytoplasm]

1064. D-Psicose transport in via proton symport
   C00080 [extracellular] + C06468 [extracellular] <-> C00080 [cytoplasm] + C06468 [cytoplasm]

1065. Gentiobiose transport in via proton symport
   C00080 [extracellular] + C08240 [extracellular] <-> C00080 [cytoplasm] + C08240 [cytoplasm]

1066. Amygdalin transport in via proton symport
   C00080 [extracellular] + C08325 [extracellular] <-> C00080 [cytoplasm] + C08325 [cytoplasm]

1067. O-Phosphoryl-Ethanolamine transport in via proton symport
   C00080 [extracellular] + C00346 [extracellular] <-> C00080 [cytoplasm] + C00346 [cytoplasm]

1068. Tripolyphosphate transport in via proton symport
   C00080 [cytoplasm] + C00536 [cytoplasm] -> C00080 [extracellular] + C00536 [extracellular]

1069. potassium irreversible transport via proton symporter, EC 2.A.37.-.-
   C00080 [extracellular] + C00238 [extracellular] -> C00080 [cytoplasm] + C00238 [cytoplasm]
   Genes: (ktrD and ktrC) or yrdP or (ktrA and ktrB)

1070. Adenosine- 2'-Monophosphate transport in via proton symport
   C00080 [extracellular] + C00946 [extracellular] <-> C00080 [cytoplasm] + C00946 [cytoplasm]

1071. Trimetaphosphate transport in via proton symport
   C00080 [extracellular] + C01081 [extracellular] <-> C00080 [cytoplasm] + C01081 [cytoplasm]

1072. Cytidine- 2'- Monophosphate transport in via proton symport
   C00080 [extracellular] + C03104 [extracellular] <-> C00080 [cytoplasm] + C03104 [cytoplasm]

1073. 2-Deoxy-D-Glucose 6-Phosphate transport in via proton symport
   C00080 [extracellular] + C06369 [extracellular] <-> C00080 [cytoplasm] + C06369 [cytoplasm]

1074. acyl-CoA dehydrogenase (hexadecanoyl-CoA)
   C00080 + C00004 + C05272 -> C00003 + C00154  (cytoplasm)
   Genes: acdA or fadE or ydbM

1075. palmitoyl-glycerol-3-phosphate O-acyltransferase, EC 2.3.1.15
   C00093 + C00154 -> C00010 + cpd15327  (cytoplasm)
   Genes: plsX and plsY

1076. palmitoyl-1-acylglycerol-3-phosphate O-acyltransferase, EC 2.3.1.51
   C00154 + cpd15327 -> C00010 + cpd15524  (cytoplasm)
   Genes: plsC

1077. Phosphatidate phosphatase (n-C16:0), EC 3.1.3.4
   C00001 + cpd15524 -> C00009 + C00080 + cpd15309  (cytoplasm)
   Genes: unpK

1078. diacylglycerol kinase (n-C16:0), EC 2.7.1.107
   C00002 + cpd15309 -> C00008 + cpd15524  (cytoplasm)
   Genes: unpK

1079. cpd00155 phosphorylase
   C00009 + C00080 + C00182 <-> C00103 + cpd15302  (cytoplasm)
   Genes: glgP

1080. Glucose-1-phosphate transport via phosphate antiport
   C00103 [extracellular] + 2 C00009 [cytoplasm] <-> 2 C00009 [extracellular] + C00103 [cytoplasm]

1081. PIt8, EC 2.A.58.-.-
   C00009 [extracellular] + 3 C01330 [extracellular] <-> C00009 [cytoplasm] + 3 C01330 [cytoplasm]
   Genes: yqeW

1082. Na+/malate symporter
   C00149 [extracellular] + C01330 [extracellular] <-> C00149 [cytoplasm] + C01330 [cytoplasm]
   Genes: maeN or mleN

1083. Sodium-alaninie symporter
   C00041 [extracellular] + C01330 [extracellular] <-> C00041 [cytoplasm] + C01330 [cytoplasm]
   Genes: alaP

1084. N-Acetylmuramoyl-Ala amidohydrolase
   C00001 + C02999 <-> C00041 + C05887  (cytoplasm)
   Genes: cwlD or cwlH or xlyB or xlyA or cwlC or cwlA or cwlJ or ykvT or sleB or blyA or yrvJ or lytC or yqiI or lytG

1085. L-alanyl-gamma-L-glutamate peptidase, EC 3.4.13.18
   C00001 + cpd15388 <-> C00025 + C00041  (cytoplasm)
   Genes: cwlK

1086. N2-Acetyl-L-ornithine:L-glutamate N-acetyltransferase
   C00025 + C00437 <-> C00624 + C00077  (cytoplasm)
   Genes: argJ

1087. Carbamoyl-phosphate:L-ornithine carbamoyltransferase
   C00077 + C00169 -> C00009 + 2 C00080 + C00327  (cytoplasm)
   Genes: argF

1088. NADH dehydrogenase (Menaquinone 7 & cpd00418 proton), EC 1.6.5.2, 1.6.5.3
   C00080 + C00004 + cpd11606 -> C00003 + C00828  (cytoplasm)
   Genes: ndh or yumB or yutJ

1089. nitrate reductase, EC 1.7.99.4
   2 C00080 [cytoplasm] + C00244 [cytoplasm] + C00828 [cytoplasm] <-> 2 C00080 [extracellular] + C00001 [cytoplasm] + C00088 [cytoplasm] + cpd11606 [cytoplasm]
   Genes: narI and narJ and narH and narG

1090. S-(2-Hydroxyacyl)glutathione hydrolase
   C00001 + C03451 -> C00080 + C00051 + C00256  (cytoplasm)
   Genes: yqgX or pksB

1091. (R)-S-Lactoylglutathione methylglyoxal-lyase (isomerizing)
   C03451 <-> C00051 + C00546  (cytoplasm)
   Genes: yetH or glxA or yyaH or yqjC or yraH or glxB

1092. fatty-acid--CoA ligase (octadecenoate)
   C00080 + C00002 + C00010 + cpd15269 -> C00013 + C00020 + cpd15274  (cytoplasm)
   Genes: lcfB or lcfA or ldeI or yhfT or pksJ or ydaB

1093. fatty-acid--CoA ligase (octadecanoate), EC 6.2.1.3
   C00080 + C00002 + C00010 + C01530 -> C00013 + C00020 + C00412  (cytoplasm)
   Genes: lcfB or lcfA or ldeI or yhfT or pksJ or ydaB

1094. fatty-acid--CoA ligase (hexadecenoate), peroxisomal
   C00080 + C00002 + C00010 + cpd15237 -> C00013 + C00020 + cpd15238  (cytoplasm)
   Genes: lcfB or lcfA or ldeI or yhfT or pksJ or ydaB

1095. Heme D synthase
   3 C00007 + C00032 <-> 2 C00080 + cpd15607  (cytoplasm)

1096. acyl-CoA dehydrogenase (hexanoyl-CoA), EC 1.3.1.44
   C00080 + C00004 + C05271 -> C00003 + C05270  (cytoplasm)
   Genes: acdA or fadE or ydbM

1097. acyl-CoA dehydrogenase (octanoyl-CoA)
   C00080 + C00004 + C05276 -> C00003 + C01944  (cytoplasm)
   Genes: acdA or fadE or ydbM

1098. acyl-CoA dehydrogenase (decanoyl-CoA)
   C00080 + C00004 + C05275 -> C00003 + C05274  (cytoplasm)
   Genes: acdA or fadE or ydbM

1099. acyl-CoA dehydrogenase (dodecanoyl-CoA)
   C00080 + C00004 + C03221 -> C00003 + C01832  (cytoplasm)
   Genes: acdA or fadE or ydbM

1100. acyl-CoA dehydrogenase (tetradecanoyl-CoA)
   C00080 + C00004 + C05273 -> C00003 + C02593  (cytoplasm)
   Genes: acdA or fadE or ydbM

1101. cytochrome-c oxidase (H+/e- = 2), EC 1.9.3.1
   6 C00080 [cytoplasm] + 0.5 C00007 [cytoplasm] + 2 C00126 [cytoplasm] <-> 4 C00080 [extracellular] + C00001 [cytoplasm] + 2 C00125 [cytoplasm]
   Genes: ctaC and ctaD and ctaE and ctaF

1102. cytochrome-c reductase (menaquinol 7: 3 protons), EC 1.10.2.2
   C00080 [cytoplasm] + C00828 [cytoplasm] + 2 C00125 [cytoplasm] <-> 3 C00080 [extracellular] + cpd11606 [cytoplasm] + 2 C00126 [cytoplasm]
   Genes: qcrC and qcrB and qcrA

1103. manganese transport in via proton symport, EC 2.A.55.-.-
   C00034 [extracellular] + C00080 [extracellular] -> C00080 [cytoplasm] + C00034 [cytoplasm]
   Genes: mntH

1104. menaquinol oxidase (7:1 protons)
   2 C00080 [cytoplasm] + 0.5 C00007 [cytoplasm] + C00828 [cytoplasm] -> 2 C00080 [extracellular] + C00001 [cytoplasm] + cpd11606 [cytoplasm]
   Genes: (ythA and ythB) or (cydB and cydA)

1105. isocitrate hydro-lyase
   C00311 <-> C00001 + C00417  (cytoplasm)
   Genes: citB

1106. L-methionine:oxidized-thioredoxin S-oxidoreductase
   C00001 + C00073 + C00343 <-> C00342 + C02989  (cytoplasm)
   Genes: msrA

1107. 2'-Deoxycytidine diphosphate:oxidized-thioredoxin 2'-oxidoreductase
   C00112 + C00342 -> C00001 + C00705 + C00343  (cytoplasm)
   Genes: (nrdE and nrdF and nrdI) or (nrdE and nrdF and nrdFB and nrdEB and nrdI)

1108. (S)-3-Hydroxy-3-methylglutaryl-CoA hydro-lyase
   C00356 <-> C00001 + C03231  (cytoplasm)
   Genes: ldeF

1109. 5'-nucleotidase (dUMP)
   C00001 + C00365 -> C00009 + C00080 + C00526  (cytoplasm)

1110. menauinol oxidase (7:2 protons)
   4 C00080 [cytoplasm] + 0.5 C00007 [cytoplasm] + C00828 [cytoplasm] -> 4 C00080 [extracellular] + C00001 [cytoplasm] + cpd11606 [cytoplasm]
   Genes: qoxD and qoxC and qoxB and qoxA

1111. 4-imidazolone-5-propanoate amidohydrolase
   C00001 + C03680 -> C00439  (cytoplasm)
   Genes: hutI

1112. Nicotinamide ribonucleotide phosphohydrolase
   C00001 + C00455 -> C00009 + C00080 + C03150  (cytoplasm)
   Genes: yfkN or pynN

1113. anteisopentadecanoyl-lipoteichoic acid synthesis (n=24), unlinked, D-alanine substituted
   C00080 + 24 C00002 + 24 C00133 + cpd15753 -> 24 C00013 + 24 C00020 + cpd15780  (cytoplasm)
   Genes: tagV

1114. palmitoyl-lysylphosphatidylglycerol synthesis
   C00080 + C00002 + C00047 + cpd15538 -> C00013 + C00020 + cpd15782  (cytoplasm)

1115. myristoyl-lysylphosphatidylglycerol synthesis
   C00080 + C00002 + C00047 + cpd15536 -> C00013 + C00020 + cpd15783  (cytoplasm)

1116. stearoyl-lysylphosphatidylglycerol synthesis
   C00080 + C00002 + C00047 + cpd15540 -> C00013 + C00020 + cpd15784  (cytoplasm)

1117. isoheptadecanoyl-lysylphosphatidylglycerol synthesis
   C00080 + C00002 + C00047 + cpd15722 -> C00013 + C00020 + cpd15785  (cytoplasm)

1118. anteisoheptadecanoyl-lysylphosphatidylglycerol synthesis
   C00080 + C00002 + C00047 + cpd15723 -> C00013 + C00020 + cpd15786  (cytoplasm)

1119. isotetradecanoyl-lysylphosphatidylglycerol synthesis
   C00080 + C00002 + C00047 + cpd15724 -> C00013 + C00020 + cpd15787  (cytoplasm)

1120. isopentadecanoyl-lysylphosphatidylglycerol synthesis
   C00080 + C00002 + C00047 + cpd15725 -> C00013 + C00020 + cpd15788  (cytoplasm)

1121. anteisopentadecanoyl-lysylphosphatidylglycerol synthesis
   C00080 + C00002 + C00047 + cpd15726 -> C00013 + C00020 + cpd15789  (cytoplasm)

1122. isohexadecanoyl-lysylphosphatidylglycerol synthesis
   C00080 + C00002 + C00047 + cpd15727 -> C00013 + C00020 + cpd15790  (cytoplasm)

1123. N-Acetyl-D-Galactosamine transport in via proton symport
   C00080 [extracellular] + cpd15585 [extracellular] <-> C00080 [cytoplasm] + cpd15585 [cytoplasm]

1124. meso-Tartrate transport in via proton symport
   2 C00080 [extracellular] + C00552 [extracellular] <-> 2 C00080 [cytoplasm] + C00552 [cytoplasm]

1125. L-Gulonolactone transport in via proton symport
   C00080 [extracellular] + C01040 [extracellular] <-> C00080 [cytoplasm] + C01040 [cytoplasm]

1126. 2',3'-Cyclic AMP transport in via proton symport
   C00080 [extracellular] + C02353 [extracellular] <-> C00080 [cytoplasm] + C02353 [cytoplasm]

1127. 2',3'-Cyclic AMP 3'-nucleotidohydrolase
   C00001 + C02353 -> C01367  (cytoplasm)
   Genes: yfkN

1128. 2',3'-Cyclic CMP transport in via proton symport
   C00080 [extracellular] + C02354 [extracellular] <-> C00080 [cytoplasm] + C02354 [cytoplasm]

1129. 2',3'-Cyclic CMP 3'-nucleotidohydrolase
   C00001 + C02354 -> C05822  (cytoplasm)
   Genes: yfkN

1130. 2',3'-Cyclic UMP transport in via proton symport
   C00080 [extracellular] + C02355 [extracellular] <-> C00080 [cytoplasm] + C02355 [cytoplasm]

1131. 2',3'-Cyclic UMP 3'-nucleotidohydrolase
   C00001 + C02355 -> C01368  (cytoplasm)
   Genes: yfkN

1132. Uridine 2'-phosphate transport in via proton symport
   C00080 [extracellular] + C03031 [extracellular] <-> C00080 [cytoplasm] + C03031 [cytoplasm]

1133. Methyl beta-D-galactoside transport in via proton symport
   C00080 [extracellular] + C03619 [extracellular] <-> C00080 [cytoplasm] + C03619 [cytoplasm]

1134. L-Threonine phosphate transport in via proton symport
   C00080 [extracellular] + C12147 [extracellular] <-> C00080 [cytoplasm] + C12147 [cytoplasm]

1135. Phenylacetaldehyde transport in via proton symport
   C00080 [extracellular] + C00601 [extracellular] <-> C00080 [cytoplasm] + C00601 [cytoplasm]

1136. Carbamoyl phosphate transport in via proton symport
   2 C00080 [extracellular] + C00169 [extracellular] <-> 2 C00080 [cytoplasm] + C00169 [cytoplasm]

1137. T00001
   C00080 [extracellular] + C00079 [extracellular] <-> C00080 [cytoplasm] + C00079 [cytoplasm]

1138. L-Phenylalanine:tRNA(Ala) ligase (AMP-forming)
   C00002 + C00079 + C01648 -> C00013 + C00020 + C03511  (cytoplasm)
   Genes: pheT and pheS

1139. phospho-L-threonine phosphatase (periplasmic)
   C00001 + C12147 -> C00009 + C00080 + C00188  (cytoplasm)

1140. L-threonine ammonia-lyase
   C00188 -> C00014 + C00109  (cytoplasm)
   Genes: ilvA

1141. L-Threonine:tRNA(Thr) ligase (AMP-forming)
   C00002 + C00188 + C01651 -> C00013 + C00020 + C02992  (cytoplasm)
   Genes: thrS or thrZ

1142. NG,NG-Dimethyl-L-arginine dimethylamidohydrolase
   C00001 + C03626 -> C00327 + C00543  (cytoplasm)
   Genes: ddaH

1143. Phenethylamine:oxygen oxidoreductase (deaminating)
   C00001 + C00007 + C05332 -> C00014 + C00027 + C00601  (cytoplasm)

1144. Xanthosine 5'-phosphate phosphohydrolase
   C00001 + C00655 -> C00009 + C00080 + C01762  (cytoplasm)
   Genes: yfkN or pynN

1145. N-Succinyl-LL-2,6-diaminoheptanedioate amidohydrolase
   C00001 + C04421 <-> C00042 + C00666  (cytoplasm)
   Genes: ytjP or sndA or sndB

1146. LL-2,6-Diaminoheptanedioate 2-epimerase
   C00666 <-> C00680  (cytoplasm)
   Genes: dapF

1147. UDP-N-acetylmuramoyl-L-alanyl-D-glutamate:meso-2,6-
   C00002 + C00680 + C00692 -> C00009 + C00080 + C00008 + C04877  (cytoplasm)
   Genes: murE

1148. 4,5-Dihydro-4-oxo-5-imidazolepropanoate hydro-lyase
   C03680 <-> C00001 + C00785  (cytoplasm)
   Genes: hutU

1149. L-Histidinol-phosphate phosphohydrolase
   C00001 + C01100 -> C00009 + C00080 + C00860  (cytoplasm)
   Genes: hisK

1150. 4-Nitrophenyl phosphate phosphohydrolase
   C00001 + C03360 -> C00009 + C00080 + C00870  (cytoplasm)
   Genes: phoB

1151. (S)-3-Hydroxybutanoyl-CoA hydro-lyase
   C01144 <-> C00001 + C00877  (cytoplasm)
   Genes: fadB or pksH or yhaR or pksI

1152. Indole-3-acetamide amidohydrolase
   C00001 + C02693 -> C00014 + C00954  (cytoplasm)
   Genes: mtnU

1153. 4-Guanidinobutanamide amidohydrolase
   C00001 + C03078 -> C00014 + C01035  (cytoplasm)
   Genes: mtnU

1154. Protoporphyrinogen-IX:oxygen oxidoreductase
   3 C00007 + 2 C01079 <-> 6 C00001 + 2 C02191  (cytoplasm)
   Genes: hemY

1155. Nicotinate D-ribonucleotide phosphohydrolase
   C00001 + C01185 -> C00009 + C00080 + C05841  (cytoplasm)
   Genes: yfkN or pynN

1156. myo-Inositol-hexakisphosphate 3-phosphohydrolase
   C00001 + C01204 -> C00009 + C00080 + C04563  (cytoplasm)
   Genes: phyC

1157. beta-D-Galactosyl-1,4-beta-D-glucosylceramide
   C00001 + C06135 <-> C01132 + C01290  (cytoplasm)
   Genes: lytD

1158. glutamyl-tRNA(Gln) amidotransferase
   C00001 + C00064 + C00002 + C06112 -> C00009 + C00025 + C00008 + C02282  (cytoplasm)
   Genes: gatC and gatA and gatB

1159. N2-Acetyl-L-ornithine:2-oxoglutarate aminotransferase
   C00026 + C00437 <-> C00025 + C01250  (cytoplasm)
   Genes: argD

1160. N-Formimino-L-glutamate formiminohydrolase
   C00025 + C00488 -> C00001 + C00439  (cytoplasm)
   Genes: hutG

1161. 2-Isopropylmalate hydro-lyase
   C02504 <-> C00001 + C02631  (cytoplasm)
   Genes: leuC or leuD

1162. 3-Isopropylmalate hydro-lyase
   C04411 <-> C00001 + C02631  (cytoplasm)
   Genes: leuD and leuC

1163. (5-Glutamyl)-peptide:amino-acid 5-glutamyltransferase
   C00025 + C02512 <-> C00001 + C05711  (cytoplasm)
   Genes: ggt

1164. (S)-3-Hydroxydodecanoyl-CoA hydro-lyase
   C05262 <-> C00001 + C03221  (cytoplasm)
   Genes: fadB or pksH or yhaR or pksI

1165. Asp-tRNA(Asn):L-glutamine amido-ligase (ADP-forming)
   C00001 + C00064 + C00002 + C06113 -> C00009 + C00025 + C00008 + C03402  (cytoplasm)
   Genes: gatC and gatA and gatB

1166. 5-Amino-2-oxopentanoate:2-oxoglutarate aminotransferase
   C00026 + C01100 <-> C00025 + C01267  (cytoplasm)
   Genes: hisC

1167. L-Glutamate:tRNA(Gln) ligase (AMP-forming)
   C00025 + C00002 + C01640 -> C00013 + C00020 + C06112  (cytoplasm)
   Genes: gltX

1168. Acetyl-L,L-diaminopimelate aminotransferase
   C00025 + C05539 -> C00026 + C04390  (cytoplasm)
   Genes: dapX or yugH

1169. L-Isoleucine:2-oxoglutarate aminotransferase
   C00026 + C00407 -> C00025 + C00671  (cytoplasm)
   Genes: ilvE or ilvK

1170. L-erythro-4-Hydroxyglutamate:2-oxoglutarate aminotransferase
   C00026 + C05947 <-> C00025 + C05946  (cytoplasm)
   Genes: bacF or aspB

1171. D-Aspartate:2-oxoglutarate aminotransferase
   C05946 + C00402 <-> C00036 + C05947  (cytoplasm)
   Genes: dat

1172. O-Phospho-4-hydroxy-L-threonine:2-oxoglutarate aminotransferase
   C00026 + C06055 <-> C00025 + C06054  (cytoplasm)
   Genes: serC

1173. L-Glutamate:tRNA(Glu) ligase (AMP-forming)
   C00025 + C00002 + C01641 -> C00013 + C00020 + C02987  (cytoplasm)
   Genes: gltX

1174. 2-keto-4-methylthiobutyrate transamination
   C00025 + C01180 <-> C00026 + C00073  (cytoplasm)
   Genes: mtnE

1175. 5-Methyltetrahydrofolate:L-homocysteine S-methyltransferase
   C00155 + C00440 <-> C00073 + C00101  (cytoplasm)
   Genes: metE or (yxjH and yxjG)

1176. L-Methionine:tRNAMet ligase (AMP-forming)
   C00002 + C00073 + C01647 -> C00013 + C00020 + C02430  (cytoplasm)
   Genes: metS

1177. L-methionine R-oxide reductase (trdrd)
   C00342 + cpd11576 <-> C00001 + C00073 + C00343  (cytoplasm)
   Genes: msrB

1178. (S)-3-Hydroxyisobutyryl-CoA hydro-lyase
   C00001 + C03460 <-> C06000  (cytoplasm)
   Genes: fadB or pksH or yhaR or pksI

1179. (2S,3R)-3-Hydroxybutane-1,2,3-tricarboxylate hydro-lyase
   C04593 <-> C00001 + C04225  (cytoplasm)
   Genes: citB

1180. (3R)-3-Hydroxybutanoyl-[acyl-carrier-protein] hydro-lyase
   C04618 <-> C00001 + C04246  (cytoplasm)
   Genes: fabZ

1181. (3R)-3-Hydroxybutanoyl-[acyl-carrier-protein] hydro-lyase
   C04619 <-> C00001 + C05754  (cytoplasm)
   Genes: fabZ

1182. (3R)-3-Hydroxybutanoyl-[acyl-carrier-protein] hydro-lyase
   C04620 <-> C00001 + C05751  (cytoplasm)
   Genes: fabZ

1183. (3R)-3-Hydroxypalmitoyl-[acyl-carrier-protein] hydro-lyase
   C04633 <-> C00001 + C05763  (cytoplasm)
   Genes: fabZ

1184. (3R)-3-Hydroxypalmitoyl-[acyl-carrier-protein] hydro-lyase
   C04688 <-> C00001 + C05760  (cytoplasm)
   Genes: fabZ

1185. 2-Amino-4-hydroxy-6-(erythro-1,2,3-trihydroxypropyl)
   3 C00001 + C04895 -> 3 C00009 + 3 C00080 + C04874  (cytoplasm)
   Genes: phoB or phoA

1186. 2-Amino-4-hydroxy-6-(D-erythro-1,2,3-trihydroxypropyl)-7,8-
   C04874 <-> C00266 + C01300  (cytoplasm)
   Genes: folB

1187. ATP:2-amino-4-hydroxy-6-hydroxymethyl-7,8-dihydropteridine
   C00002 + C01300 -> C00020 + C04807  (cytoplasm)
   Genes: folK

1188. 2-Amino-4-hydroxy-6-hydroxymethyl-7,8-dihydropteridine-
   C00568 + C04807 -> C00013 + C00921  (cytoplasm)
   Genes: folP

1189. (S)-3-Hydroxyhexadecanoyl-CoA hydro-lyase
   C05258 <-> C00001 + C05272  (cytoplasm)
   Genes: fadB or pksH or yhaR or pksI

1190. (S)-3-Hydroxytetradecanoyl-CoA hydro-lyase
   C05260 <-> C00001 + C05273  (cytoplasm)
   Genes: fadB or pksH or yhaR or pksI

1191. (S)-Hydroxydecanoyl-CoA hydro-lyase
   C05264 <-> C00001 + C05275  (cytoplasm)
   Genes: fadB or pksH or yhaR or pksI

1192. (S)-Hydroxyoctanoyl-CoA hydro-lyase
   C05266 <-> C00001 + C05276  (cytoplasm)
   Genes: fadB or pksH or yhaR or pksI

1193. (S)-Hydroxyhexanoyl-CoA hydro-lyase
   C05268 <-> C00001 + C05271  (cytoplasm)
   Genes: fadB or pksH or yhaR or pksI

1194. rxn12003
   C00001 + C05729 -> C00037 + C05726  (cytoplasm)
   Genes: pepA

1195. L-amino acid ligase (gly-gln)
   C00064 + C00002 + C00037 -> C00009 + C00080 + C00008 + cpd11580  (cytoplasm)

1196. glycine reversible transport via sodium symport
   C00037 [extracellular] + C01330 [extracellular] <-> C00037 [cytoplasm] + C01330 [cytoplasm]
   Genes: yflA

1197. Na+ Glutamine symporter
   C00064 [extracellular] + C01330 [extracellular] <-> C00064 [cytoplasm] + C01330 [cytoplasm]
   Genes: glnT

1198. Na+:proline symport
   C00148 [extracellular] + C01330 [extracellular] <-> C00148 [cytoplasm] + C01330 [cytoplasm]
   Genes: opuE or putP

1199. L-Proline:tRNA(Pro) ligase (AMP-forming)
   C00002 + C00148 + C01649 -> C00013 + C00020 + C02702  (cytoplasm)
   Genes: proS

1200. GLUt4i
   C00025 [extracellular] + C01330 [extracellular] <-> C00025 [cytoplasm] + C01330 [cytoplasm]
   Genes: tcyP or gltT

1201. (5-Glutamyl)-peptide:amino-acid 5-glutamyltransferase, EC 2.3.2.2, 3.4.19.14
   C00001 + C02166 <-> C00025 + C05951  (cytoplasm)
   Genes: ggt

1202. sodium transport out via ABC system, EC 3.6.3.7, 7.2.2.1, 7.2.2.3
   C00001 [cytoplasm] + C00002 [cytoplasm] + C01330 [cytoplasm] -> C01330 [extracellular] + C00009 [cytoplasm] + C00080 [cytoplasm] + C00008 [cytoplasm]
   Genes: natA and natB

1203. (3R)-3-Hydroxybutanoyl-[acyl-carrier-protein] hydro-lyase
   C05747 <-> C00001 + C05748  (cytoplasm)
   Genes: fabZ

1204. (3R)-3-Hydroxybutanoyl-[acyl-carrier-protein] hydro-lyase
   C05757 <-> C00001 + C05758  (cytoplasm)
   Genes: fabZ

1205. Arbutin 6-phosphate glucohydrolase
   C00001 + C06187 -> C01172 + C00530  (cytoplasm)
   Genes: licH or bglA

1206. Salicin 6-phosphate glucohydrolase
   C00001 + C06188 -> C01172 + C02323  (cytoplasm)
   Genes: licH or bglA

1207. 2',3'-Cyclic GMP 3'-nucleotidohydrolase
   C00001 + C06194 -> C06193  (cytoplasm)
   Genes: yfkN

1208. AMID5
   C00001 + C01659 -> C00014 + C00511  (cytoplasm)
   Genes: mtnU

1209. Acylamide aminohydrolase
   C00001 + C09815 -> C00014 + C00180  (cytoplasm)
   Genes: mtnU

1210. (R)-2-phospho-3-sulfolactate phosphohydrolase
   C00001 + C11536 -> C00009 + C00080 + C11537  (cytoplasm)
   Genes: slpH

1211. D-alanine:oxygen oxidoreductase (deaminating)
   C00001 + C00007 + C00133 -> C00014 + C00027 + C00022  (cytoplasm)
   Genes: thiO

1212. D-Mannitol:NAD+ 2-oxidoreductase
   C00270 <-> C00022 + C00645  (cytoplasm)

1213. L-Aspartate-4-semialdehyde hydro-lyase (adding pyruvate and
   C00022 + C00441 -> 2 C00001 + C00080 + C03340  (cytoplasm)
   Genes: dapA

1214. Penicillin hydrolase
   C00001 + C00395 -> C00080 + C06567  (cytoplasm)
   Genes: penP or ybxI or amiE

1215. 5-Hydroxyisourate amidohydrolase
   C00001 + C11821 <-> C12248  (cytoplasm)
   Genes: pucM

1216. (1R,2S)-naphthalene 1,2-oxide hydrolase
   C00001 + C14786 <-> C06205  (cytoplasm)
   Genes: ephM

1217. (1S,2R)-naphthalene 1,2-oxide hydrolase
   C00001 + C14787 <-> C06205  (cytoplasm)
   Genes: ephM

1218. 1-nitronaphthalene-5,6-oxide hydrolase
   C00001 + C14800 <-> C14801  (cytoplasm)
   Genes: ephM

1219. benzo[a]pyrene-7,8-oxide hydrolase
   C00001 + C14850 <-> C14852  (cytoplasm)
   Genes: ephM

1220. pyrimidine phosphatase
   C00001 + C04454 -> C00009 + C00080 + C04732  (cytoplasm)

1221. 2-hydroxy-3-keto-5-methylthiopentenyl-1-phosphate phophatase
   C00001 + C15651 -> C00009 + C00080 + C15606  (cytoplasm)
   Genes: mtnX

1222. 1,2-dihydroxy-5-(methylthio)pent-1-en-3-one:oxygen oxidoreductase
   C00007 + C15606 -> C00080 + C00058 + C01180  (cytoplasm)
   Genes: mtnD

1223. D-Ala-D-Ala dipeptidase
   C00001 + C00993 <-> 2 C00133  (cytoplasm)
   Genes: dppA

1224. palmitoyl-lipoteichoic acid synthesis (n=24), unlinked, D-alanine substituted
   24 C00002 + 24 C00133 + cpd15746 -> 24 C00013 + 24 C00020 + cpd15773  (cytoplasm)
   Genes: tagV

1225. myristoyl-lipoteichoic acid synthesis (n=24), unlinked, D-alanine substituted
   24 C00002 + 24 C00133 + cpd15747 -> 24 C00013 + 2 C00080 + 24 C00020 + cpd15774  (cytoplasm)
   Genes: tagV

1226. stearoyl-lipoteichoic acid synthesis (n=24), unlinked, D-alanine substituted
   24 C00002 + 24 C00133 + cpd15748 -> 24 C00013 + 24 C00020 + cpd15775  (cytoplasm)
   Genes: tagV

1227. isoheptadecanoyl-lipoteichoic acid synthesis (n=24), unlinked, D-alanine substituted
   24 C00002 + 24 C00133 + cpd15749 -> 24 C00013 + 24 C00020 + cpd15776  (cytoplasm)
   Genes: tagV

1228. anteisoheptadecanoyl-lipoteichoic acid synthesis (n=24), unlinked, D-alanine substituted
   24 C00002 + 24 C00133 + cpd15750 -> 24 C00013 + 24 C00020 + cpd15777  (cytoplasm)
   Genes: tagV

1229. isotetradecanoyl-lipoteichoic acid synthesis (n=24), unlinked, D-alanine substituted
   24 C00002 + 24 C00133 + cpd15751 -> 24 C00013 + 24 C00020 + cpd15778  (cytoplasm)
   Genes: tagV

1230. isopentadecanoyl-lipoteichoic acid synthesis (n=24), unlinked, D-alanine substituted
   24 C00002 + 24 C00133 + cpd15752 -> 24 C00013 + 24 C00020 + cpd15779  (cytoplasm)
   Genes: tagV

1231. isohexadecanoyl-lipoteichoic acid synthesis (n=24), unlinked, D-alanine substituted
   24 C00002 + 24 C00133 + cpd15754 -> 24 C00013 + 24 C00020 + cpd15781  (cytoplasm)
   Genes: tagV

1232. S-(5-deoxy-D-ribos-5-yl)-L-homocysteine homocysteine-lyase, EC 4.4.1.21
   C00001 + C03539 <-> C00155 + C00121  (cytoplasm)

1233. ATP:D-ribose 5-phosphotransferase
   C00002 + C00121 -> C00008 + C00117  (cytoplasm)
   Genes: rbsK

1234. D-ribose transport out via ABC system, EC 3.A.1.2.-
   C00001 [cytoplasm] + C00002 [cytoplasm] + C00121 [cytoplasm] -> C00121 [extracellular] + C00009 [cytoplasm] + C00080 [cytoplasm] + C00008 [cytoplasm]
   Genes: rbsD and rbsA and rbsC and rbsB

1235. D-Ribose ABC transport, EC 3.6.3.17
   C00121 [extracellular] + C00001 [cytoplasm] + C00002 [cytoplasm] -> C00009 [cytoplasm] + C00080 [cytoplasm] + C00008 [cytoplasm] + C00121 [cytoplasm]
   Genes: (rbsD and rbsA and rbsC and rbsB) or (nupN and nupO and nupP and nupQ) or (msmE and msmF and msmG) or (frlP and frlM and frlN and frlO)

1236. S-(5-deoxy-D-ribos-5-yl)-L-homocysteine homocysteine-lyase[(4S)-4,5-dihydroxypentan-2,3-dione-forming]
   C03539 <-> C00155 + C11838  (cytoplasm)
   Genes: luxS

1237. 5-Methyltetrahydropteroyltri-L-glutamate:L-homocysteine
   C00155 + C04489 -> C00073 + C04144  (cytoplasm)
   Genes: metE

1238. D-Glucose-ABC transport, EC 7.5.2.-
   C00267 [extracellular] + C00001 [cytoplasm] + C00002 [cytoplasm] -> C00009 [cytoplasm] + C00080 [cytoplasm] + C00267 [cytoplasm] + C00008 [cytoplasm]
   Genes: (nupN and nupO and nupP and nupQ) or (msmE and msmF and msmG) or (frlP and frlM and frlN and frlO)

1239. Heme-ABC transport
   C00032 [extracellular] + C00001 [cytoplasm] + C00002 [cytoplasm] -> C00009 [cytoplasm] + C00080 [cytoplasm] + C00008 [cytoplasm] + C00032 [cytoplasm]
   Genes: fecF and fecE and fecD and fecC

1240. Heme C synthase
   C00032 + 2 C00097 <-> C15817  (cytoplasm)

1241. Manganese-ABC transport, EC 3.6.3.35, 3.A.1.15.-, 7.2.2.c
   C00034 [extracellular] + C00001 [cytoplasm] + C00002 [cytoplasm] -> C00009 [cytoplasm] + C00080 [cytoplasm] + C00008 [cytoplasm] + C00034 [cytoplasm]
   Genes: mntD and mntC and mntB and mntA

1242. Zinc-ABC transport, EC 3.A.1.15.-, 7.2.2.s
   C00038 [extracellular] + C00001 [cytoplasm] + C00002 [cytoplasm] -> C00009 [cytoplasm] + C00080 [cytoplasm] + C00008 [cytoplasm] + C00038 [cytoplasm]
   Genes: (znuA and znuC and znuB) or cadA or pfeT

1243. L-Glutamine-ABC transport, EC 3.6.3.21, 7.4.2.1
   C00064 [extracellular] + C00001 [cytoplasm] + C00002 [cytoplasm] -> C00009 [cytoplasm] + C00080 [cytoplasm] + C00064 [cytoplasm] + C00008 [cytoplasm]
   Genes: glnQ and glnH and glnM and glnP

1244. Choline-ABC transport
   C00114 [extracellular] + C00001 [cytoplasm] + C00002 [cytoplasm] -> C00009 [cytoplasm] + C00080 [cytoplasm] + C00008 [cytoplasm] + C00114 [cytoplasm]
   Genes: (opuBD and opuBC and opuBB and opuBA) or (opuCD and opuCC and opuCB and opuCA)

1245. choline dehydrogenase (FAD-dependent), EC 1.1.99.1
   C00016 + C00114 <-> C01352 + C00576  (cytoplasm)
   Genes: gbsB

1246. 3-Methylbutanoyl-CoA:(acceptor) 2,3-oxidoreductase
   C00016 + C02939 <-> C01352 + C03069  (cytoplasm)
   Genes: ldeJ

1247. 3-Methylcrotonoyl-CoA:carbon-dioxide ligase (ADP-forming)
   C00002 + C00288 + C03069 -> C00009 + C00080 + C00008 + C03231  (cytoplasm)
   Genes: ldeE and Bsu1823a and ldeHA

1248. 5,10-methylenetetrahydrofolate,FADH2:dUMP C-methyltransferase
   C01352 + C00143 + C00365 <-> C00016 + C00101 + C00364  (cytoplasm)

1249. ATP:dTMP phosphotransferase
   C00002 + C00364 -> C00008 + C00363  (cytoplasm)
   Genes: tmk

1250. D-Galactose ABC transport
   C00124 [extracellular] + C00001 [cytoplasm] + C00002 [cytoplasm] -> C00009 [cytoplasm] + C00080 [cytoplasm] + C00008 [cytoplasm] + C00124 [cytoplasm]
   Genes: (nupN and nupO and nupP and nupQ) or (msmE and msmF and msmG) or (frlP and frlM and frlN and frlO)

1251. L-Histidine-ABC transport, EC 3.6.3.21
   C00135 [extracellular] + C00001 [cytoplasm] + C00002 [cytoplasm] -> C00009 [cytoplasm] + C00080 [cytoplasm] + C00008 [cytoplasm] + C00135 [cytoplasm]
   Genes: tcyN and tcyM and tcyL and tcyJ

1252. L-Histidine ammonia-lyase
   C00135 -> C00014 + C00785  (cytoplasm)
   Genes: hutH

1253. L-Histidine:tRNA(His) ligase (AMP-forming)
   C00002 + C00135 + C01643 -> C00013 + C00020 + C02988  (cytoplasm)
   Genes: hisS

1254. D-Xylose-ABC transport
   C00181 [extracellular] + C00001 [cytoplasm] + C00002 [cytoplasm] -> C00009 [cytoplasm] + C00080 [cytoplasm] + C00008 [cytoplasm] + C00181 [cytoplasm]
   Genes: (nupN and nupO and nupP and nupQ) or (msmE and msmF and msmG) or (frlP and frlM and frlN and frlO)

1255. Maltose-ABC transport, EC 3.6.3.18, 3.6.3.19, 3.A.1.1.-
   C00208 [extracellular] + C00001 [cytoplasm] + C00002 [cytoplasm] -> C00009 [cytoplasm] + C00080 [cytoplasm] + C00208 [cytoplasm] + C00008 [cytoplasm]
   Genes: (yesO and rhgP and rhgQ) or lplB

1256. Taurine-ABC transport, EC 3.6.3.36, 3.A.1.17.-
   C00245 [extracellular] + C00001 [cytoplasm] + C00002 [cytoplasm] -> C00009 [cytoplasm] + C00080 [cytoplasm] + C00008 [cytoplasm] + C00245 [cytoplasm]
   Genes: ssuB and ssuA and ssuC

1257. FMN-dependent monooxygenase (taurine), EC 1.14.14.5
   C00007 + C01847 + C00245 -> C00001 + C00061 + C11481 + C06735  (cytoplasm)
   Genes: ssuD

1258. L-Arabinose-ABC transport
   C00259 [extracellular] + C00001 [cytoplasm] + C00002 [cytoplasm] -> C00009 [cytoplasm] + C00080 [cytoplasm] + C00008 [cytoplasm] + C00259 [cytoplasm]
   Genes: (araQ and araP and araN) or (msmE and msmF and msmG) or (nupN and nupO and nupP and nupQ) or (frlP and frlM and frlN and frlO)

1259. L-Arabinose ketol-isomerase
   C00259 <-> C00508  (cytoplasm)
   Genes: araA

1260. ATP:L-ribulose 5-phosphotransferase
   C00002 + C00508 -> C00008 + C01101  (cytoplasm)
   Genes: araB

1261. alpha-N-arabinofuranosidase, EC 3.2.1.55
   2 C00001 + C02474 <-> 3 C00259  (cytoplasm)
   Genes: abfA or abfB

1262. Nickel-ABC transport, EC 3.6.3.24, 7.2.2.i
   C00291 [extracellular] + C00001 [cytoplasm] + C00002 [cytoplasm] -> C00009 [cytoplasm] + C00080 [cytoplasm] + C00008 [cytoplasm] + C00291 [cytoplasm]
   Genes: tcaB

1263. Thiamin-ABC transport, EC 7.6.2.p
   C00378 [extracellular] + C00001 [cytoplasm] + C00002 [cytoplasm] -> C00009 [cytoplasm] + C00080 [cytoplasm] + C00008 [cytoplasm] + C00378 [cytoplasm]
   Genes: thiX and thiW and thiV and thiU

1264. ATP:thiamin pyrophosphotransferase
   C00002 + C00378 -> C00068 + C00020  (cytoplasm)
   Genes: thiN

1265. Carnitine-ABC transport
   C00487 [extracellular] + C00001 [cytoplasm] + C00002 [cytoplasm] -> C00009 [cytoplasm] + C00080 [cytoplasm] + C00008 [cytoplasm] + C00487 [cytoplasm]
   Genes: opuCD and opuCC and opuCB and opuCA

1266. Betaine-ABC transport, EC 3.A.1.12.-
   C00719 [extracellular] + C00001 [cytoplasm] + C00002 [cytoplasm] -> C00009 [cytoplasm] + C00080 [cytoplasm] + C00008 [cytoplasm] + C00719 [cytoplasm]
   Genes: opuAA and opuAB and opuAC

1267. D-Methionine-ABC transport, EC 7.4.2.j
   C00855 [extracellular] + C00001 [cytoplasm] + C00002 [cytoplasm] -> C00009 [cytoplasm] + C00080 [cytoplasm] + C00008 [cytoplasm] + C00855 [cytoplasm]
   Genes: (metQ and metP and metN) or (yhcG and yhcH and yhcJ) or (ytrF and ytrE and ytrB)

1268. Choline ABC transport
   C00919 [extracellular] + C00001 [cytoplasm] + C00002 [cytoplasm] -> C00009 [cytoplasm] + C00080 [cytoplasm] + C00008 [cytoplasm] + C00919 [cytoplasm]
   Genes: (opuBD and opuBC and opuBB and opuBA) or (opuCD and opuCC and opuCB and opuCA)

1269. D-Allose ABC transport, EC 3.6.3.17, 7.5.2.i
   C01487 [extracellular] + C00001 [cytoplasm] + C00002 [cytoplasm] -> C00009 [cytoplasm] + C00080 [cytoplasm] + C00008 [cytoplasm] + C01487 [cytoplasm]

1270. Vitamin ABC transport
   C05776 [extracellular] + C00001 [cytoplasm] + C00002 [cytoplasm] -> C00009 [cytoplasm] + C00080 [cytoplasm] + C00008 [cytoplasm] + C05776 [cytoplasm]
   Genes: yvrA and yvrB and yvrC

1271. Ferrichrome ABC transport
   C06228 [extracellular] + C00001 [cytoplasm] + C00002 [cytoplasm] -> C00009 [cytoplasm] + C00080 [cytoplasm] + C00008 [cytoplasm] + C06228 [cytoplasm]
   Genes: fhuC and fhuG and fhuB and fhuD

1272. Crotono-betaine ABC transport
   C11458 [extracellular] + C00001 [cytoplasm] + C00002 [cytoplasm] -> C00009 [cytoplasm] + C00080 [cytoplasm] + C00008 [cytoplasm] + C11458 [cytoplasm]
   Genes: opuAA and opuAB and opuAC